One subsystem of AGORA2 Ruminococcaceae nov ERR2221184, a genome-scale metabolic model of Ruminococcaceae nov ERR2221184, version 2.01: 17 reactions and 9 genes.

1. 4-amino-4-deoxychorismate synthase, EC 2.6.1.85
   chorismate + L-glutamine → 4-amino-4-deoxychorismate + L-glutamate  (cytosol)
   Genes: ERR2221184.contigs.RAST.CDS.1194

2. dihydrofolate synthase, EC 6.3.2.12
   ATP + Dihydropteroate + L-glutamate → ADP + 7,8-Dihydrofolate + H+ + phosphate  (cytosol)
   Genes: ERR2221184.contigs.RAST.CDS.2614 and ERR2221184.contigs.RAST.CDS.2614

3. Folylpolyglutamate Synthetase (10Fthf), EC 6.3.2.17
   10-Formyltetrahydrofolate + ATP + 4 L-glutamate → 10-formyltetrahydrofolate-[Glu](5) + ADP + 3 H2O + H+ + phosphate  (cytosol)
   Genes: ERR2221184.contigs.RAST.CDS.2614 and ERR2221184.contigs.RAST.CDS.2614

4. TetrahydrofolateL-glutamate gamma-ligase (ADP-forming), EC 6.3.2.17
   ATP + L-glutamate + 5,6,7,8-Tetrahydrofolate → ADP + H+ + phosphate + Tetrahydrofolyl-[Glu](2)  (cytosol)
   Genes: ERR2221184.contigs.RAST.CDS.2614 and ERR2221184.contigs.RAST.CDS.2614

5. dihydropteroate synthase, EC 2.5.1.15
   2-Amino-4-hydroxy-6-hydroxymethyl-7,8-dihydropteridine + 4-Aminobenzoate → Dihydropteroate + H2O  (cytosol)
   Genes: ERR2221184.contigs.RAST.CDS.2746

6. tetrahydrofolate NADP oxidoreductase, reversed, EC 1.5.1.3
   Folate + H+ + 2 NADPH → 2 NADP+ + 5,6,7,8-Tetrahydrofolate  (cytosol)

7. Formate-Tetrahydrofolate Ligase, EC 6.3.2.17
   ATP + Formate + 5,6,7,8-Tetrahydrofolate → 10-Formyltetrahydrofolate + ADP + phosphate  (cytosol)
   Genes: ERR2221184.contigs.RAST.CDS.3148

8. Methenyltetrahydrofolate Cyclohydrolase, EC 3.5.4.9
   H2O + 5,10-Methenyltetrahydrofolate ⇌ 10-Formyltetrahydrofolate + H+  (cytosol)
   Genes: ERR2221184.contigs.RAST.CDS.3148 or (ERR2221184.contigs.RAST.CDS.1034 and ERR2221184.contigs.RAST.CDS.1034)

9. 5-Formethyltetrahydrofolate Cyclo-Ligase, EC 6.3.3.2
   5-formyltetrahydrofolate(2-) + ATP → ADP + 5,10-Methenyltetrahydrofolate + phosphate  (cytosol)
   Genes: ERR2221184.contigs.RAST.CDS.3344

10. Methylenetetrahydrofolate Dehydrogenase (NADP), EC 1.5.1.5
   5,10-Methylenetetrahydrofolate + NADP+ ⇌ 5,10-Methenyltetrahydrofolate + NADPH  (cytosol)
   Genes: ERR2221184.contigs.RAST.CDS.1034 and ERR2221184.contigs.RAST.CDS.1034

11. 2-amino-4-hydroxy-6-hydroxymethyldihydropteridine diphosphokinase, EC 2.7.6.3
   2-Amino-4-hydroxy-6-hydroxymethyl-7,8-dihydropteridine + ATP → 2-Amino-4-hydroxy-6-hydroxymethyl-7,8-dihydropteridine diphosphate + AMP + H+  (cytosol)
   Genes: ERR2221184.contigs.RAST.CDS.2747

12. dihydropteroate synthase, EC 2.5.1.15
   2-Amino-4-hydroxy-6-hydroxymethyl-7,8-dihydropteridine diphosphate + 4-Aminobenzoate → Dihydropteroate + Diphosphate  (cytosol)
   Genes: ERR2221184.contigs.RAST.CDS.2746

13. methylenetetrahydrofolate reductase NADPH2, EC 1.5.1.20
   5-Methyltetrahydrofolate + NADP+ ⇌ 2 H+ + 5,10-Methylenetetrahydrofolate + NADPH  (cytosol)
   Genes: ERR2221184.contigs.RAST.CDS.2052

14. GTP 7, 8-8, 9-Dihydrolase, EC 3.5.4.16
   GTP + H2O → Formamidopyrimidine nucleoside triphosphate  (cytosol)
   Genes: ERR2221184.contigs.RAST.CDS.123

15. Formamidopyrimidine Nucleoside Triphosphate 7, 8-8, 9-Dihydrolase, EC 3.5.4.16
   Formamidopyrimidine nucleoside triphosphate + H2O → 2,5-Diaminopyrimidine nucleoside triphosphate + Formate + H+  (cytosol)
   Genes: ERR2221184.contigs.RAST.CDS.123

16. GTP 7, 8-8, 9-Dihydrolase, EC 3.5.4.16
   2,5-Diaminopyrimidine nucleoside triphosphate → 2,5-Diamino-6-(5-triphosphoryl-3,4-trihydroxy-2-oxopentyl)- amino-4-oxopyrimidine  (cytosol)
   Genes: ERR2221184.contigs.RAST.CDS.123

17. 2-Amino-4-Hydroxy-6- (Erythro-1, 2, 3-Trihydroxypropyl) Dihydropteridine Triphosphate 7, 8-8, 9-Dihydrolase, EC 3.5.4.16
   7,8-dihydroneopterin 3-triphosphate(4-) + H2O → 2,5-Diamino-6-(5-triphosphoryl-3,4-trihydroxy-2-oxopentyl)- amino-4-oxopyrimidine  (cytosol)
   Genes: ERR2221184.contigs.RAST.CDS.123

Subsystem: Folate metabolism